One subsystem of iGC535_modified_cobra (hicsail/COMETS-web), a genome-scale metabolic model of an organism or community that the file does not name: 19 reactions and 19 genes.
The model file names no subsystems; reactions are grouped by the subsystem or pathway that their identifiers have in BiGG, VMH, KEGG or MetaCyc, so a group may be only a fragment of its pathway.

- H+ + L-Lactaldehyde + NADH <=> (S)-Propane-1,2-diol + NAD+ in the cytosol. Lacaldehyde reductase (S-propane-1,2-diol forming) (EC 1.1.1.77), encoded by ALW85_RS03255.
- 2-Hydroxy-3-oxopropanoate + H+ + NADH <=> (R)-Glycerate + NAD+ in the cytosol. Tartronate semialdehyde reductase (EC 1.1.1, 1.1.1.60), encoded by ALW85_RS03535.
- UDPglucose <=> UDPgalactose in the cytosol. UDPglucose 4-epimerase (EC 5.1.3.2), encoded by G_ALW85_RS02645 and ALW85_RS03550.
- Acetaldehyde + H2O + NADP+ => Acetate + 2 H+ + NADPH in the cytosol. Aldehyde dehydrogenase (acetaldehyde, NADP) (EC 1.2.1.-, 1.2.1.4, 1.2.1.5), encoded by ALW85_RS10410.
- H2O + Glycerol 2-phosphate => Glycerol + Phosphate in the cytosol. Glycerol-2-phosphate phosphatase (EC 3.1.3.19), encoded by ALW85_RS10165.
- ATP + Glycerol => ADP + Glycerol 3-phosphate + H+ in the cytosol. Glycerol kinase (EC 2.7.1.30), encoded by ALW85_RS01085.
- Glycerol 3-phosphate + NADP+ <=> Dihydroxyacetone phosphate + H+ + NADPH in the cytosol. Glycerol-3-phosphate dehydrogenase (NADP) (EC 1.1.1.94), encoded by ALW85_RS08910.
- H+ + NADH + D-Glyceraldehyde <=> Glycerol + NAD+ in the cytosol. Alcohol dehydrogenase (glycerol) (EC 1.1.1.21, 1.1.1.72), encoded by ALW85_RS04745.
- H+ + L-Lactaldehyde + NADPH => (S)-Propane-1,2-diol + NADP+ in the cytosol. Lacaldehyde reductase (S-propane-1,2-diol forming), encoded by ALW85_RS04295.
- CoA + 3-oxo-5,6-dehydrosuberyl-CoA => Acetyl-CoA + 2,3-dehydroadipyl-CoA in the cytosol. 3-oxo-5,6-dehydrosuberyl-CoA thiolase (EC 2.3.1.223), encoded by ALW85_RS11820.
- H+ + NADPH + D-Lactaldehyde => NADP+ + (R)-Propane-1,2-diol in the cytosol. Propane-1,2-diol:NADP+ 1-oxidoreductase (EC 1.1.1), encoded by ALW85_RS04295.
- D-Mannose 6-phosphate <=> D-Fructose 6-phosphate in the cytosol. Mannose-6-phosphate isomerase (EC 5.3.1.8), encoded by ALW85_RS11755.
- H2O + 2-Phosphoglycolate => Phosphate + Glycolate in the cytosol. Phosphoglycolate phosphatase (EC 3.1.3.18), encoded by ALW85_RS11220.
- Menaquinone 8 + Glycolate => Menaquinol 8 + Glyoxylate in the cytosol. Glycolate oxidase, encoded by G_ALW85_RS03525 and ALW85_RS03520 and ALW85_RS03530.
- Glycolate + 2-Demethylmenaquinone 8 => 2-Demethylmenaquinol 8 + Glyoxylate in the cytosol. Glycolate oxidase, encoded by G_ALW85_RS03525 and ALW85_RS03530 and ALW85_RS03520.
- Alpha-D-Ribose 1-phosphate <=> Alpha-D-Ribose 5-phosphate in the cytosol. Phosphopentomutase (EC 5.4.2, 5.4.2.2, 5.4.2.7), no gene assigned.
- ADP + Propanoyl phosphate <=> ATP + Propionate (n-C3:0) in the cytosol. Propionate kinase (EC 2.7.2.15), encoded by ALW85_RS11140.
- ATP + CoA + Propionate (n-C3:0) => ADP + Phosphate + Propanoyl-CoA in the cytosol. Acetate-CoA ligase (ADP-forming) (EC 6.2.1.13), encoded by ALW85_RS12210.
- Phosphate + Propanoyl-CoA => CoA + Propanoyl phosphate in the cytosol. Phosphate acetyltransferase (EC 2.3.1.222, 2.3.1.8), encoded by ALW85_RS01575.

Subsystem: Alternate Carbon Metabolism